Metabolic pathways - Dietzia lutea (part 1 of 8)
KEGG pathway dlu01100
Organism: Dietzia lutea (Prokaryotes > Bacteria > Actinomycetota > Dietzia)
Projected from a reference pathway through KEGG orthologs, so not all of it need apply to this organism.
Class: Pathway map

Fatty acid biosynthesis, elongation (module M00083, complete in this genome):
(1) Acetyl-[acyl-carrier protein] + Malonyl-[acyl-carrier protein] <=> Acetoacetyl-[acp]. Acetyl-[acyl-carrier protein] + Malonyl-[acyl-carrier protein] <=> Acetoacetyl-[acp] + CO2 + Acyl-carrier protein (R04355, EC 2.3.1.-). Catalysed by fatty acid synthase, bacteria type: A6035_05360.
(2) Acetoacetyl-[acp] <=> (3R)-3-Hydroxybutanoyl-[acyl-carrier protein]. (3R)-3-Hydroxybutanoyl-[acyl-carrier protein] + NADP+ <=> Acetoacetyl-[acp] + NADPH + H+ (R04533, EC 1.1.1.100, 2.3.1.-). Catalysed by 3-oxoacyl-[acyl-carrier protein] reductase: A6035_10060, fabG (A6035_12375), A6035_12790, A6035_13720, fabG (A6035_14540); fatty acid synthase, bacteria type: A6035_05360.
(3) (3R)-3-Hydroxybutanoyl-[acyl-carrier protein] <=> But-2-enoyl-[acyl-carrier protein]. (3R)-3-Hydroxybutanoyl-[acyl-carrier protein] <=> But-2-enoyl-[acyl-carrier protein] + H2O (R04428, EC 2.3.1.-). Catalysed by fatty acid synthase, bacteria type: A6035_05360.
(4) But-2-enoyl-[acyl-carrier protein] <=> Butyryl-[acp]. Butyryl-[acp] + NAD+ <=> But-2-enoyl-[acyl-carrier protein] + NADH + H+ (R04429, EC 2.3.1.-). Catalysed by fatty acid synthase, bacteria type: A6035_05360.
(5) Butyryl-[acp] + Malonyl-[acyl-carrier protein] <=> 3-Oxohexanoyl-[acp]. Butyryl-[acp] + Malonyl-[acyl-carrier protein] <=> 3-Oxohexanoyl-[acp] + CO2 + Acyl-carrier protein (R04952, EC 2.3.1.-). Catalysed by fatty acid synthase, bacteria type: A6035_05360.
(6) 3-Oxohexanoyl-[acp] <=> (3R)-3-Hydroxyhexanoyl-[acyl-carrier protein]. (3R)-3-Hydroxyhexanoyl-[acyl-carrier protein] + NADP+ <=> 3-Oxohexanoyl-[acp] + NADPH + H+ (R04953, EC 1.1.1.100, 2.3.1.-). Catalysed by 3-oxoacyl-[acyl-carrier protein] reductase: A6035_10060, fabG, A6035_12790, A6035_13720; fatty acid synthase, bacteria type: A6035_05360.
(7) (3R)-3-Hydroxyhexanoyl-[acyl-carrier protein] <=> trans-Hex-2-enoyl-[acp]. (3R)-3-Hydroxyhexanoyl-[acyl-carrier protein] <=> trans-Hex-2-enoyl-[acp] + H2O (R04954, EC 2.3.1.-). Catalysed by fatty acid synthase, bacteria type: A6035_05360.
(8) trans-Hex-2-enoyl-[acp] <=> Hexanoyl-[acp]. Hexanoyl-[acp] + NAD+ <=> trans-Hex-2-enoyl-[acp] + NADH + H+ (R04955, EC 2.3.1.-). Catalysed by fatty acid synthase, bacteria type: A6035_05360.
(9) Hexanoyl-[acp] + Malonyl-[acyl-carrier protein] <=> 3-Oxooctanoyl-[acp]. Hexanoyl-[acp] + Malonyl-[acyl-carrier protein] <=> 3-Oxooctanoyl-[acp] + CO2 + Acyl-carrier protein (R04957, EC 2.3.1.-). Catalysed by fatty acid synthase, bacteria type: A6035_05360.
(10) 3-Oxooctanoyl-[acp] <=> (3R)-3-Hydroxyoctanoyl-[acyl-carrier protein]. (3R)-3-Hydroxyoctanoyl-[acyl-carrier protein] + NADP+ <=> 3-Oxooctanoyl-[acp] + NADPH + H+ (R04536, EC 1.1.1.100, 2.3.1.-). Catalysed by 3-oxoacyl-[acyl-carrier protein] reductase: A6035_10060, fabG, A6035_12790, A6035_13720; fatty acid synthase, bacteria type: A6035_05360.
(11) (3R)-3-Hydroxyoctanoyl-[acyl-carrier protein] <=> trans-Oct-2-enoyl-[acp]. (3R)-3-Hydroxyoctanoyl-[acyl-carrier protein] <=> trans-Oct-2-enoyl-[acp] + H2O (R04537, EC 2.3.1.-). Catalysed by fatty acid synthase, bacteria type: A6035_05360.
(12) trans-Oct-2-enoyl-[acp] <=> Octanoyl-[acp]. Octanoyl-[acp] + NAD+ <=> trans-Oct-2-enoyl-[acp] + NADH + H+ (R04958, EC 2.3.1.-). Catalysed by fatty acid synthase, bacteria type: A6035_05360.
(13) Octanoyl-[acp] + Malonyl-[acyl-carrier protein] <=> 3-Oxodecanoyl-[acp]. Octanoyl-[acp] + Malonyl-[acyl-carrier protein] <=> 3-Oxodecanoyl-[acp] + CO2 + Acyl-carrier protein (R04960, EC 2.3.1.-). Catalysed by fatty acid synthase, bacteria type: A6035_05360.
(14) 3-Oxodecanoyl-[acp] <=> (3R)-3-Hydroxydecanoyl-[acyl-carrier protein]. (3R)-3-Hydroxydecanoyl-[acyl-carrier protein] + NADP+ <=> 3-Oxodecanoyl-[acp] + NADPH (R04534, EC 1.1.1.100, 2.3.1.-). Catalysed by 3-oxoacyl-[acyl-carrier protein] reductase: A6035_10060, fabG, A6035_12790, A6035_13720; fatty acid synthase, bacteria type: A6035_05360.
(15) (3R)-3-Hydroxydecanoyl-[acyl-carrier protein] <=> trans-Dec-2-enoyl-[acp]. (3R)-3-Hydroxydecanoyl-[acyl-carrier protein] <=> trans-Dec-2-enoyl-[acp] + H2O (R04535, EC 2.3.1.-). Catalysed by fatty acid synthase, bacteria type: A6035_05360.
(16) trans-Dec-2-enoyl-[acp] <=> Decanoyl-[acp]. Decanoyl-[acp] + NAD+ <=> trans-Dec-2-enoyl-[acp] + NADH + H+ (R04961, EC 2.3.1.-). Catalysed by fatty acid synthase, bacteria type: A6035_05360.
(17) Decanoyl-[acp] + Malonyl-[acyl-carrier protein] <=> 3-Oxododecanoyl-[acp]. Decanoyl-[acp] + Malonyl-[acyl-carrier protein] <=> 3-Oxododecanoyl-[acp] + CO2 + Acyl-carrier protein (R04963, EC 2.3.1.-). Catalysed by fatty acid synthase, bacteria type: A6035_05360.
(18) 3-Oxododecanoyl-[acp] <=> (3R)-3-Hydroxydodecanoyl-[acyl-carrier protein]. (3R)-3-Hydroxydodecanoyl-[acyl-carrier protein] + NADP+ <=> 3-Oxododecanoyl-[acp] + NADPH + H+ (R04964, EC 1.1.1.100, 2.3.1.-). Catalysed by 3-oxoacyl-[acyl-carrier protein] reductase: A6035_10060, fabG, A6035_12790, A6035_13720; fatty acid synthase, bacteria type: A6035_05360.
(19) (3R)-3-Hydroxydodecanoyl-[acyl-carrier protein] <=> trans-Dodec-2-enoyl-[acp]. (3R)-3-Hydroxydodecanoyl-[acyl-carrier protein] <=> trans-Dodec-2-enoyl-[acp] + H2O (R04965, EC 2.3.1.-). Catalysed by fatty acid synthase, bacteria type: A6035_05360.
(20) trans-Dodec-2-enoyl-[acp] <=> Dodecanoyl-[acyl-carrier protein]. Dodecanoyl-[acyl-carrier protein] + NAD+ <=> trans-Dodec-2-enoyl-[acp] + NADH + H+ (R04724, EC 2.3.1.-). Catalysed by fatty acid synthase, bacteria type: A6035_05360.
(21) Dodecanoyl-[acyl-carrier protein] + Malonyl-[acyl-carrier protein] <=> 3-Oxotetradecanoyl-[acp]. Dodecanoyl-[acyl-carrier protein] + Malonyl-[acyl-carrier protein] <=> 3-Oxotetradecanoyl-[acp] + CO2 + Acyl-carrier protein (R04726, EC 2.3.1.-). Catalysed by fatty acid synthase, bacteria type: A6035_05360.
(22) 3-Oxotetradecanoyl-[acp] <=> (3R)-3-Hydroxytetradecanoyl-[acyl-carrier protein]. (3R)-3-Hydroxytetradecanoyl-[acyl-carrier protein] + NADP+ <=> 3-Oxotetradecanoyl-[acp] + NADPH + H+ (R04566, EC 1.1.1.100, 2.3.1.-). Catalysed by 3-oxoacyl-[acyl-carrier protein] reductase: A6035_10060, fabG, A6035_12790, A6035_13720; fatty acid synthase, bacteria type: A6035_05360.
(23) (3R)-3-Hydroxytetradecanoyl-[acyl-carrier protein] <=> trans-Tetradec-2-enoyl-[acp]. (3R)-3-Hydroxytetradecanoyl-[acyl-carrier protein] <=> trans-Tetradec-2-enoyl-[acp] + H2O (R04568, EC 2.3.1.-). Catalysed by fatty acid synthase, bacteria type: A6035_05360.
(24) trans-Tetradec-2-enoyl-[acp] <=> Tetradecanoyl-[acp]. Tetradecanoyl-[acp] + NAD+ <=> trans-Tetradec-2-enoyl-[acp] + NADH + H+ (R04966, EC 2.3.1.-). Catalysed by fatty acid synthase, bacteria type: A6035_05360.
(25) Tetradecanoyl-[acp] + Malonyl-[acyl-carrier protein] <=> 3-Oxohexadecanoyl-[acp]. Tetradecanoyl-[acp] + Malonyl-[acyl-carrier protein] <=> 3-Oxohexadecanoyl-[acp] + CO2 + Acyl-carrier protein (R04968, EC 2.3.1.-). Catalysed by fatty acid synthase, bacteria type: A6035_05360.
(26) 3-Oxohexadecanoyl-[acp] <=> (3R)-3-Hydroxypalmitoyl-[acyl-carrier protein]. (3R)-3-Hydroxypalmitoyl-[acyl-carrier protein] + NADP+ <=> 3-Oxohexadecanoyl-[acp] + NADPH + H+ (R04543, EC 1.1.1.100, 2.3.1.-). Catalysed by 3-oxoacyl-[acyl-carrier protein] reductase: A6035_10060, fabG, A6035_12790, A6035_13720; fatty acid synthase, bacteria type: A6035_05360.
(27) (3R)-3-Hydroxypalmitoyl-[acyl-carrier protein] <=> trans-Hexadec-2-enoyl-[acp]. (3R)-3-Hydroxypalmitoyl-[acyl-carrier protein] <=> trans-Hexadec-2-enoyl-[acp] + H2O (R04544, EC 2.3.1.-). Catalysed by fatty acid synthase, bacteria type: A6035_05360.
(28) trans-Hexadec-2-enoyl-[acp] <=> Hexadecanoyl-[acp]. Hexadecanoyl-[acp] + NAD+ <=> trans-Hexadec-2-enoyl-[acp] + NADH + H+ (R04969, EC 2.3.1.-). Catalysed by fatty acid synthase, bacteria type: A6035_05360.

beta-Oxidation (module M00087, complete in this genome):
(1) Palmitoyl-CoA <=> trans-Hexadec-2-enoyl-CoA. Palmitoyl-CoA + FAD <=> trans-Hexadec-2-enoyl-CoA + FADH2 (R01279, EC 1.3.3.6, 1.3.8.7, 1.3.8.8). Catalysed by acyl-CoA oxidase: A6035_02635; acyl-CoA dehydrogenase: A6035_02850, A6035_02855, A6035_05140, A6035_10095, A6035_11530, A6035_12260, A6035_12780, A6035_15050, A6035_15180; long-chain-acyl-CoA dehydrogenase: A6035_05125, A6035_06265, A6035_12860.
(2) trans-Hexadec-2-enoyl-CoA <=> (S)-3-Hydroxyhexadecanoyl-CoA. (S)-3-Hydroxyhexadecanoyl-CoA <=> trans-Hexadec-2-enoyl-CoA + H2O (R04738, EC 4.2.1.17). Catalysed by enoyl-CoA hydratase: A6035_04015; 3-hydroxyacyl-CoA dehydrogenase / enoyl-CoA hydratase / 3-hydroxybutyryl-CoA epimerase: A6035_04105, A6035_16730.
(3) (S)-3-Hydroxyhexadecanoyl-CoA <=> 3-Oxopalmitoyl-CoA. (S)-3-Hydroxyhexadecanoyl-CoA + NAD+ <=> 3-Oxopalmitoyl-CoA + NADH + H+ (R04737, EC 1.1.1.35). Catalysed by 3-hydroxyacyl-CoA dehydrogenase / enoyl-CoA hydratase / 3-hydroxybutyryl-CoA epimerase: A6035_04105, A6035_16730.
(4) 3-Oxopalmitoyl-CoA <=> Tetradecanoyl-CoA + Acetyl-CoA. Tetradecanoyl-CoA + Acetyl-CoA <=> CoA + 3-Oxopalmitoyl-CoA (R03991, EC 2.3.1.16). Catalysed by acetyl-CoA acyltransferase: A6035_03505, A6035_03565, A6035_10090.
(5) Tetradecanoyl-CoA <=> trans-Tetradec-2-enoyl-CoA. Tetradecanoyl-CoA + FAD <=> trans-Tetradec-2-enoyl-CoA + FADH2 (R03990, EC 1.3.3.6, 1.3.8.7, 1.3.8.8). Catalysed by acyl-CoA oxidase: A6035_02635; acyl-CoA dehydrogenase: A6035_02850, A6035_02855, A6035_05140, A6035_10095, A6035_11530, A6035_12260, A6035_12780, A6035_15050, A6035_15180; long-chain-acyl-CoA dehydrogenase: A6035_05125, A6035_06265, A6035_12860.
(6) trans-Tetradec-2-enoyl-CoA <=> (S)-3-Hydroxytetradecanoyl-CoA. (S)-3-Hydroxytetradecanoyl-CoA <=> trans-Tetradec-2-enoyl-CoA + H2O (R04740, EC 4.2.1.17). Catalysed by enoyl-CoA hydratase: A6035_04015; 3-hydroxyacyl-CoA dehydrogenase / enoyl-CoA hydratase / 3-hydroxybutyryl-CoA epimerase: A6035_04105, A6035_16730.
(7) (S)-3-Hydroxytetradecanoyl-CoA <=> 3-Oxotetradecanoyl-CoA. (S)-3-Hydroxytetradecanoyl-CoA + NAD+ <=> 3-Oxotetradecanoyl-CoA + NADH (R04739, EC 1.1.1.35). Catalysed by 3-hydroxyacyl-CoA dehydrogenase / enoyl-CoA hydratase / 3-hydroxybutyryl-CoA epimerase: A6035_04105, A6035_16730.
(8) 3-Oxotetradecanoyl-CoA <=> Lauroyl-CoA + Acetyl-CoA. Lauroyl-CoA + Acetyl-CoA <=> CoA + 3-Oxotetradecanoyl-CoA (R03858, EC 2.3.1.16). Catalysed by acetyl-CoA acyltransferase: A6035_03505, A6035_03565, A6035_10090.
(9) Lauroyl-CoA <=> 2-trans-Dodecenoyl-CoA. Lauroyl-CoA + FAD <=> 2-trans-Dodecenoyl-CoA + FADH2 (R03857, EC 1.3.3.6, 1.3.8.7, 1.3.8.8). Catalysed by acyl-CoA oxidase: A6035_02635; acyl-CoA dehydrogenase: A6035_02850, A6035_02855, A6035_05140, A6035_10095, A6035_11530, A6035_12260, A6035_12780, A6035_15050, A6035_15180; long-chain-acyl-CoA dehydrogenase: A6035_05125, A6035_06265, A6035_12860.
(10) 2-trans-Dodecenoyl-CoA <=> (S)-3-Hydroxydodecanoyl-CoA. (S)-3-Hydroxydodecanoyl-CoA <=> 2-trans-Dodecenoyl-CoA + H2O (R04170, EC 4.2.1.17). Catalysed by enoyl-CoA hydratase: A6035_04015; 3-hydroxyacyl-CoA dehydrogenase / enoyl-CoA hydratase / 3-hydroxybutyryl-CoA epimerase: A6035_04105, A6035_16730.
(11) (S)-3-Hydroxydodecanoyl-CoA <=> 3-Oxododecanoyl-CoA. (S)-3-Hydroxydodecanoyl-CoA + NAD+ <=> 3-Oxododecanoyl-CoA + NADH + H+ (R04741, EC 1.1.1.35). Catalysed by 3-hydroxyacyl-CoA dehydrogenase / enoyl-CoA hydratase / 3-hydroxybutyryl-CoA epimerase: A6035_04105, A6035_16730.
(12) 3-Oxododecanoyl-CoA <=> Decanoyl-CoA + Acetyl-CoA. Decanoyl-CoA + Acetyl-CoA <=> CoA + 3-Oxododecanoyl-CoA (R04742, EC 2.3.1.16). Catalysed by acetyl-CoA acyltransferase: A6035_03505, A6035_03565, A6035_10090.
(13) Decanoyl-CoA <=> trans-Dec-2-enoyl-CoA. Decanoyl-CoA + FAD <=> trans-Dec-2-enoyl-CoA + FADH2 (R04754, EC 1.3.3.6, 1.3.8.7, 1.3.8.8). Catalysed by acyl-CoA oxidase: A6035_02635; acyl-CoA dehydrogenase: A6035_02850, A6035_02855, A6035_05140, A6035_10095, A6035_11530, A6035_12260, A6035_12780, A6035_15050, A6035_15180; long-chain-acyl-CoA dehydrogenase: A6035_05125, A6035_06265, A6035_12860.
(14) trans-Dec-2-enoyl-CoA <=> (S)-Hydroxydecanoyl-CoA. (S)-Hydroxydecanoyl-CoA <=> trans-Dec-2-enoyl-CoA + H2O (R04744, EC 4.2.1.17). Catalysed by enoyl-CoA hydratase: A6035_04015; 3-hydroxyacyl-CoA dehydrogenase / enoyl-CoA hydratase / 3-hydroxybutyryl-CoA epimerase: A6035_04105, A6035_16730.
(15) (S)-Hydroxydecanoyl-CoA <=> 3-Oxodecanoyl-CoA. Reaction R04743. No gene is listed for this step.
(16) 3-Oxodecanoyl-CoA <=> Octanoyl-CoA + Acetyl-CoA. Octanoyl-CoA + Acetyl-CoA <=> CoA + 3-Oxodecanoyl-CoA (R03778, EC 2.3.1.16). Catalysed by acetyl-CoA acyltransferase: A6035_03505, A6035_03565, A6035_10090.
(17) Octanoyl-CoA <=> trans-Oct-2-enoyl-CoA. Octanoyl-CoA + FAD <=> trans-Oct-2-enoyl-CoA + FADH2 (R03777, EC 1.3.3.6, 1.3.8.7, 1.3.8.8). Catalysed by acyl-CoA oxidase: A6035_02635; acyl-CoA dehydrogenase: A6035_02850, A6035_02855, A6035_05140, A6035_10095, A6035_11530, A6035_12260, A6035_12780, A6035_15050, A6035_15180; long-chain-acyl-CoA dehydrogenase: A6035_05125, A6035_06265, A6035_12860.
(18) trans-Oct-2-enoyl-CoA <=> (S)-3-Hydroxyoctanoyl-CoA. (S)-3-Hydroxyoctanoyl-CoA <=> trans-Oct-2-enoyl-CoA + H2O (R04746, EC 4.2.1.17). Catalysed by enoyl-CoA hydratase: A6035_04015; 3-hydroxyacyl-CoA dehydrogenase / enoyl-CoA hydratase / 3-hydroxybutyryl-CoA epimerase: A6035_04105, A6035_16730.
(19) (S)-3-Hydroxyoctanoyl-CoA <=> 3-Oxooctanoyl-CoA. (S)-3-Hydroxyoctanoyl-CoA + NAD+ <=> 3-Oxooctanoyl-CoA + NADH + H+ (R04745, EC 1.1.1.35). Catalysed by 3-hydroxyacyl-CoA dehydrogenase / enoyl-CoA hydratase / 3-hydroxybutyryl-CoA epimerase: A6035_04105, A6035_16730.
(20) 3-Oxooctanoyl-CoA <=> Hexanoyl-CoA + Acetyl-CoA. Hexanoyl-CoA + Acetyl-CoA <=> CoA + 3-Oxooctanoyl-CoA (R04747, EC 2.3.1.16). Catalysed by acetyl-CoA acyltransferase: A6035_03505, A6035_03565, A6035_10090.
(21) Hexanoyl-CoA <=> trans-Hex-2-enoyl-CoA. Hexanoyl-CoA + FAD <=> trans-Hex-2-enoyl-CoA + FADH2 (R04751, EC 1.3.3.6, 1.3.8.7, 1.3.8.8). Catalysed by acyl-CoA oxidase: A6035_02635; acyl-CoA dehydrogenase: A6035_02850, A6035_02855, A6035_05140, A6035_10095, A6035_11530, A6035_12260, A6035_12780, A6035_15050, A6035_15180; long-chain-acyl-CoA dehydrogenase: A6035_05125, A6035_06265, A6035_12860.
(22) trans-Hex-2-enoyl-CoA <=> (S)-Hydroxyhexanoyl-CoA. (S)-Hydroxyhexanoyl-CoA <=> trans-Hex-2-enoyl-CoA + H2O (R04749, EC 4.2.1.17). Catalysed by enoyl-CoA hydratase: A6035_04015; 3-hydroxyacyl-CoA dehydrogenase / enoyl-CoA hydratase / 3-hydroxybutyryl-CoA epimerase: A6035_04105, A6035_16730.
(23) (S)-Hydroxyhexanoyl-CoA <=> 3-Oxohexanoyl-CoA. (S)-Hydroxyhexanoyl-CoA + NAD+ <=> 3-Oxohexanoyl-CoA + NADH + H+ (R04748, EC 1.1.1.35). Catalysed by 3-hydroxyacyl-CoA dehydrogenase / enoyl-CoA hydratase / 3-hydroxybutyryl-CoA epimerase: A6035_04105, A6035_16730.
(24) 3-Oxohexanoyl-CoA <=> Butanoyl-CoA + Acetyl-CoA. Acetyl-CoA + Butanoyl-CoA <=> CoA + 3-Oxohexanoyl-CoA (R01177, EC 2.3.1.16, 2.3.1.9). Catalysed by acetyl-CoA C-acetyltransferase: A6035_03505, A6035_03565, A6035_03590, A6035_04100, A6035_05605, A6035_09330, A6035_10035, A6035_10240, A6035_12270, A6035_14535, A6035_16735; acetyl-CoA acyltransferase: A6035_03505, A6035_03565, A6035_10090.
(25) Butanoyl-CoA <=> Crotonoyl-CoA. Butanoyl-CoA + FAD <=> FADH2 + Crotonoyl-CoA (R01175, EC 1.3.3.6, 1.3.8.7). Catalysed by acyl-CoA oxidase: A6035_02635; acyl-CoA dehydrogenase: A6035_02850, A6035_02855, A6035_05140, A6035_10095, A6035_11530, A6035_12260, A6035_12780, A6035_15050, A6035_15180.
(26) Crotonoyl-CoA <=> (S)-3-Hydroxybutanoyl-CoA. (S)-3-Hydroxybutanoyl-CoA <=> Crotonoyl-CoA + H2O (R03026, EC 4.2.1.150, 4.2.1.17). Catalysed by enoyl-CoA hydratase: A6035_04015; short-chain-enoyl-CoA hydratase: A6035_17300; 3-hydroxyacyl-CoA dehydrogenase / enoyl-CoA hydratase / 3-hydroxybutyryl-CoA epimerase: A6035_04105, A6035_16730.
(27) (S)-3-Hydroxybutanoyl-CoA <=> Acetoacetyl-CoA. (S)-3-Hydroxybutanoyl-CoA + NAD+ <=> Acetoacetyl-CoA + NADH + H+ (R01975, EC 1.1.1.35). Catalysed by 3-hydroxyacyl-CoA dehydrogenase / enoyl-CoA hydratase / 3-hydroxybutyryl-CoA epimerase: A6035_04105, A6035_16730.
(28) Acetoacetyl-CoA <=> Acetyl-CoA. 2 Acetyl-CoA <=> CoA + Acetoacetyl-CoA (R00238, EC 2.3.1.16, 2.3.1.9). Catalysed by acetyl-CoA C-acetyltransferase: A6035_03505, A6035_03565, A6035_03590, A6035_04100, A6035_05605, A6035_09330, A6035_10035, A6035_10240, A6035_12270, A6035_14535, A6035_16735; acetyl-CoA acyltransferase: A6035_03505, A6035_03565, A6035_10090.

Citrate cycle (TCA cycle, Krebs cycle) (module M00009, complete in this genome):
(1) Acetyl-CoA + Oxaloacetate <=> Citrate. Citrate + CoA <=> Acetyl-CoA + H2O + Oxaloacetate (R00351, EC 2.3.3.1). Catalysed by citrate synthase: gltA (A6035_04290).
(2) Citrate <=> Isocitrate. Citrate <=> cis-Aconitate + H2O (R01325, EC 4.2.1.3). Catalysed by aconitate hydratase: acnA (A6035_07950), acnA (A6035_12570). Then: Isocitrate <=> cis-Aconitate + H2O (R01900, EC 4.2.1.3). Catalysed by aconitate hydratase: acnA. Alternatively: Citrate <=> Isocitrate (R01324, EC 4.2.1.3). Catalysed by aconitate hydratase: acnA.
(3) Isocitrate <=> 2-Oxoglutarate. Isocitrate + NADP+ <=> Oxalosuccinate + NADPH + H+ (R01899, EC 1.1.1.42). Catalysed by isocitrate dehydrogenase: A6035_04595, A6035_09910. Then: Oxalosuccinate <=> 2-Oxoglutarate + CO2 (R00268, EC 1.1.1.42). Catalysed by isocitrate dehydrogenase: A6035_04595, A6035_09910. Alternatively: Isocitrate + NADP+ <=> 2-Oxoglutarate + CO2 + NADPH + H+ (R00267, EC 1.1.1.42). Catalysed by isocitrate dehydrogenase: A6035_04595, A6035_09910.
(4) 2-Oxoglutarate + Enzyme N6-(lipoyl)lysine => [Dihydrolipoyllysine-residue succinyltransferase] S-succinyldihydrolipoyllysine. 2-Oxoglutarate + Thiamin diphosphate <=> 3-Carboxy-1-hydroxypropyl-ThPP + CO2 (R00621, EC 1.2.4.2). Catalysed by multifunctional 2-oxoglutarate metabolism enzyme: kgd (A6035_09530). Then: 3-Carboxy-1-hydroxypropyl-ThPP + Enzyme N6-(lipoyl)lysine <=> [Dihydrolipoyllysine-residue succinyltransferase] S-succinyldihydrolipoyllysine + Thiamin diphosphate (R03316, EC 1.2.4.2). Catalysed by multifunctional 2-oxoglutarate metabolism enzyme: kgd. Alternatively: 2-Oxoglutarate + Enzyme N6-(lipoyl)lysine <=> [Dihydrolipoyllysine-residue succinyltransferase] S-succinyldihydrolipoyllysine + CO2 (R01700, EC 1.2.4.2). Catalysed by multifunctional 2-oxoglutarate metabolism enzyme: kgd.
(5) [Dihydrolipoyllysine-residue succinyltransferase] S-succinyldihydrolipoyllysine => Succinyl-CoA + Enzyme N6-(dihydrolipoyl)lysine. Succinyl-CoA + Enzyme N6-(dihydrolipoyl)lysine <=> CoA + [Dihydrolipoyllysine-residue succinyltransferase] S-succinyldihydrolipoyllysine (R02570, EC 2.3.1.61). Catalysed by multifunctional 2-oxoglutarate metabolism enzyme: kgd.
(6) Enzyme N6-(dihydrolipoyl)lysine <=> Enzyme N6-(lipoyl)lysine. Enzyme N6-(dihydrolipoyl)lysine + NAD+ <=> Enzyme N6-(lipoyl)lysine + NADH + H+ (R07618, EC 1.8.1.4). Catalysed by dihydrolipoyl dehydrogenase: A6035_13550.
Alternative to steps 4-5: 2-Oxoglutarate <=> Succinyl-CoA. 2 Reduced ferredoxin + Succinyl-CoA + CO2 + 2 H+ <=> 2 Oxidized ferredoxin + 2-Oxoglutarate + CoA (R01197, EC 1.2.7.11, 1.2.7.3). Catalysed by 2-oxoglutarate/2-oxoacid ferredoxin oxidoreductase subunit alpha: A6035_02800; 2-oxoglutarate/2-oxoacid ferredoxin oxidoreductase subunit beta: A6035_02795.
(7) Succinyl-CoA <=> Succinate. ATP + Succinate + CoA <=> ADP + Orthophosphate + Succinyl-CoA (R00405, EC 6.2.1.5). Catalysed by succinyl-CoA synthetase alpha subunit: A6035_11065; succinyl-CoA synthetase beta subunit: A6035_11070.
(8) Succinate <=> Fumarate. Quinone + Succinate <=> Hydroquinone + Fumarate (R02164, EC 1.3.5.1). Catalysed by succinate dehydrogenase flavoprotein subunit: A6035_04690; succinate dehydrogenase iron-sulfur subunit: A6035_04685; succinate dehydrogenase cytochrome b subunit: A6035_04700; succinate dehydrogenase membrane anchor subunit: A6035_04695.
(9) Fumarate <=> (S)-Malate. (S)-Malate <=> Fumarate + H2O (R01082, EC 4.2.1.2). Catalysed by fumarate hydratase, class I: A6035_09760; fumarate hydratase, class II: aspA (A6035_10025).
(10) (S)-Malate <=> Oxaloacetate. (S)-Malate + NAD+ <=> Oxaloacetate + NADH + H+ (R00342, EC 1.1.1.37). Catalysed by malate dehydrogenase: A6035_05630. Alternatively: (S)-Malate + Quinone <=> Oxaloacetate + Hydroquinone (R00361, EC 1.1.5.4). Catalysed by malate dehydrogenase (quinone): A6035_08790.

Tetrahydrofolate biosynthesis, GTP => THF (module M00126, complete in this genome):
(1) GTP <=> Formamidopyrimidine nucleoside triphosphate. GTP + H2O <=> Formamidopyrimidine nucleoside triphosphate (R00428, EC 3.5.4.16). Catalysed by GTP cyclohydrolase IA: A6035_03045.
(2) Formamidopyrimidine nucleoside triphosphate <=> 2,5-Diaminopyrimidine nucleoside triphosphate. Formamidopyrimidine nucleoside triphosphate + H2O <=> 2,5-Diaminopyrimidine nucleoside triphosphate + Formate (R05046, EC 3.5.4.16). Catalysed by GTP cyclohydrolase IA: A6035_03045.
(3) 2,5-Diaminopyrimidine nucleoside triphosphate <=> 2,5-Diamino-6-(5'-triphosphoryl-3',4'-trihydroxy-2'-oxopentyl)-amino-4-oxopyrimidine (R05048, EC 3.5.4.16). Catalysed by GTP cyclohydrolase IA: A6035_03045.
(4) 2,5-Diamino-6-(5'-triphosphoryl-3',4'-trihydroxy-2'-oxopentyl)-amino-4-oxopyrimidine <=> 7,8-Dihydroneopterin 3'-triphosphate. 7,8-Dihydroneopterin 3'-triphosphate + H2O <=> 2,5-Diamino-6-(5'-triphosphoryl-3',4'-trihydroxy-2'-oxopentyl)-amino-4-oxopyrimidine (R04639, EC 3.5.4.16). Catalysed by GTP cyclohydrolase IA: A6035_03045.
(5) 7,8-Dihydroneopterin 3'-triphosphate <=> Dihydroneopterin phosphate. Reaction R04638. No gene is listed for this step.
(6) Dihydroneopterin phosphate <=> 7,8-Dihydroneopterin. Reaction R04621. No gene is listed for this step.
Alternative to steps 5-6: 7,8-Dihydroneopterin 3'-triphosphate <=> 7,8-Dihydroneopterin. 7,8-Dihydroneopterin 3'-triphosphate + 3 H2O <=> 7,8-Dihydroneopterin + 3 Orthophosphate (R04620, EC 3.1.3.1). Catalysed by alkaline phosphatase D: A6035_14250.
(7) 7,8-Dihydroneopterin <=> 6-(Hydroxymethyl)-7,8-dihydropterin. 7,8-Dihydroneopterin <=> Glycolaldehyde + 6-(Hydroxymethyl)-7,8-dihydropterin (R03504, EC 4.1.2.25). Catalysed by 7,8-dihydroneopterin aldolase/epimerase/oxygenase: A6035_03055.
(8) 6-(Hydroxymethyl)-7,8-dihydropterin <=> 6-Hydroxymethyl-7,8-dihydropterin diphosphate. ATP + 6-(Hydroxymethyl)-7,8-dihydropterin <=> AMP + 6-Hydroxymethyl-7,8-dihydropterin diphosphate (R03503, EC 2.7.6.3). Catalysed by 2-amino-4-hydroxy-6-hydroxymethyldihydropteridine diphosphokinase: A6035_03060.
(9) From the product of step 7: 6-(Hydroxymethyl)-7,8-dihydropterin <=> Dihydropteroate. 6-(Hydroxymethyl)-7,8-dihydropterin + 4-Aminobenzoate <=> Dihydropteroate + H2O (R03066, EC 2.5.1.15). Catalysed by dihydropteroate synthase: A6035_03050.
(10) From the product of step 8: 6-Hydroxymethyl-7,8-dihydropterin diphosphate <=> Dihydropteroate. 6-Hydroxymethyl-7,8-dihydropterin diphosphate + 4-Aminobenzoate <=> Diphosphate + Dihydropteroate (R03067, EC 2.5.1.15). Catalysed by dihydropteroate synthase: A6035_03050.
(11) Dihydropteroate <=> Dihydrofolate. ATP + Dihydropteroate + L-Glutamate <=> ADP + Orthophosphate + Dihydrofolate (R02237, EC 6.3.2.12, 6.3.2.17). Catalysed by dihydrofolate synthase / folylpolyglutamate synthase: A6035_05640.
(12) Dihydrofolate <=> Tetrahydrofolate. Tetrahydrofolate + NAD+ <=> Dihydrofolate + NADH + H+ (R00936, EC 1.5.1.3). Catalysed by dihydrofolate reductase: A6035_11145. Alternatively: Tetrahydrofolate + NADP+ <=> Dihydrofolate + NADPH + H+ (R00939, EC 1.5.1.3). Catalysed by dihydrofolate reductase: A6035_11145.

De novo purine biosynthesis, PRPP + glutamine => IMP (module M00048, complete in this genome):
(1) 5-Phospho-alpha-D-ribose 1-diphosphate + L-Glutamine <=> 5-Phosphoribosylamine. 5-Phosphoribosylamine + Diphosphate + L-Glutamate <=> L-Glutamine + 5-Phospho-alpha-D-ribose 1-diphosphate + H2O (R01072, EC 2.4.2.14). Catalysed by amidophosphoribosyltransferase: A6035_03905.
(2) 5-Phosphoribosylamine <=> 5'-Phosphoribosylglycinamide. ATP + 5-Phosphoribosylamine + Glycine <=> ADP + Orthophosphate + 5'-Phosphoribosylglycinamide (R04144, EC 6.3.4.13). Catalysed by phosphoribosylamine---glycine ligase: A6035_03775.
(3) 5'-Phosphoribosylglycinamide <=> 5'-Phosphoribosyl-N-formylglycinamide. 10-Formyltetrahydrofolate + 5'-Phosphoribosylglycinamide <=> Tetrahydrofolate + 5'-Phosphoribosyl-N-formylglycinamide (R04325, EC 2.1.2.2). Catalysed by phosphoribosylglycinamide formyltransferase 1: A6035_11055. Alternatively: Formate + ATP + 5'-Phosphoribosylglycinamide <=> ADP + Orthophosphate + 5'-Phosphoribosyl-N-formylglycinamide (R06974, EC 6.3.1.21). Catalysed by phosphoribosylglycinamide formyltransferase 2: A6035_14180.
(4) 5'-Phosphoribosyl-N-formylglycinamide <=> 2-(Formamido)-N1-(5'-phosphoribosyl)acetamidine. ATP + 5'-Phosphoribosyl-N-formylglycinamide + L-Glutamine + H2O <=> ADP + Orthophosphate + 2-(Formamido)-N1-(5'-phosphoribosyl)acetamidine + L-Glutamate (R04463, EC 6.3.5.3). Catalysed by phosphoribosylformylglycinamidine synthase subunit PurS: A6035_03860; phosphoribosylformylglycinamidine synthase subunit PurQ / glutaminase: A6035_03865; phosphoribosylformylglycinamidine synthase subunit PurL: A6035_03880.
(5) 2-(Formamido)-N1-(5'-phosphoribosyl)acetamidine <=> Aminoimidazole ribotide. ATP + 2-(Formamido)-N1-(5'-phosphoribosyl)acetamidine <=> ADP + Orthophosphate + Aminoimidazole ribotide (R04208, EC 6.3.3.1). Catalysed by phosphoribosylformylglycinamidine cyclo-ligase: A6035_03910.
(6) Aminoimidazole ribotide <=> 5-Carboxyamino-1-(5-phospho-D-ribosyl)imidazole. ATP + Aminoimidazole ribotide + HCO3- <=> ADP + Orthophosphate + 5-Carboxyamino-1-(5-phospho-D-ribosyl)imidazole (R07404, EC 6.3.4.18). Catalysed by 5-(carboxyamino)imidazole ribonucleotide synthase: A6035_04810.
(7) 5-Carboxyamino-1-(5-phospho-D-ribosyl)imidazole <=> 1-(5-Phospho-D-ribosyl)-5-amino-4-imidazolecarboxylate (R07405, EC 5.4.99.18). Catalysed by 5-(carboxyamino)imidazole ribonucleotide mutase: A6035_04815.
(8) 1-(5-Phospho-D-ribosyl)-5-amino-4-imidazolecarboxylate <=> 1-(5'-Phosphoribosyl)-5-amino-4-(N-succinocarboxamide)-imidazole. ATP + 1-(5-Phospho-D-ribosyl)-5-amino-4-imidazolecarboxylate + L-Aspartate <=> ADP + Orthophosphate + 1-(5'-Phosphoribosyl)-5-amino-4-(N-succinocarboxamide)-imidazole (R04591, EC 6.3.2.6). Catalysed by phosphoribosylaminoimidazole-succinocarboxamide synthase: A6035_03830.
(9) 1-(5'-Phosphoribosyl)-5-amino-4-(N-succinocarboxamide)-imidazole <=> 1-(5'-Phosphoribosyl)-5-amino-4-imidazolecarboxamide. 1-(5'-Phosphoribosyl)-5-amino-4-(N-succinocarboxamide)-imidazole <=> Fumarate + 1-(5'-Phosphoribosyl)-5-amino-4-imidazolecarboxamide (R04559, EC 4.3.2.2). Catalysed by adenylosuccinate lyase: A6035_03815.
(10) 1-(5'-Phosphoribosyl)-5-amino-4-imidazolecarboxamide <=> 1-(5'-Phosphoribosyl)-5-formamido-4-imidazolecarboxamide. 10-Formyltetrahydrofolate + 1-(5'-Phosphoribosyl)-5-amino-4-imidazolecarboxamide <=> Tetrahydrofolate + 1-(5'-Phosphoribosyl)-5-formamido-4-imidazolecarboxamide (R04560, EC 2.1.2.3). Catalysed by phosphoribosylaminoimidazolecarboxamide formyltransferase / IMP cyclohydrolase: purH (A6035_11050).
(11) 1-(5'-Phosphoribosyl)-5-formamido-4-imidazolecarboxamide <=> IMP. IMP + H2O <=> 1-(5'-Phosphoribosyl)-5-formamido-4-imidazolecarboxamide (R01127, EC 3.5.4.10). Catalysed by phosphoribosylaminoimidazolecarboxamide formyltransferase / IMP cyclohydrolase: purH.

Pentose phosphate pathway (Pentose phosphate cycle) (module M00004, complete in this genome):
(1) beta-D-Glucose 6-phosphate <=> D-Glucono-1,5-lactone 6-phosphate. beta-D-Glucose 6-phosphate + NADP+ <=> D-Glucono-1,5-lactone 6-phosphate + NADPH + H+ (R02736, EC 1.1.1.363, 1.1.1.49). Catalysed by glucose-6-phosphate 1-dehydrogenase: A6035_05345, A6035_08085. Alternatively: beta-D-Glucose 6-phosphate + NAD+ <=> D-Glucono-1,5-lactone 6-phosphate + NADH + H+ (R10907, EC 1.1.1.363). Catalysed by glucose-6-phosphate 1-dehydrogenase: A6035_05345, A6035_08085.
(2) D-Glucono-1,5-lactone 6-phosphate <=> 6-Phospho-D-gluconate. D-Glucono-1,5-lactone 6-phosphate + H2O <=> 6-Phospho-D-gluconate (R02035, EC 3.1.1.31). Catalysed by 6-phosphogluconolactonase: A6035_08095.
